Peptidoglycan biosynthesis in Methanobrevibacter smithii (strain PS / ATCC 35061 / DSM 861)
Subsystem of Path2Models BMID000000140543, a genome-scale metabolic model of Methanobrevibacter smithii (strain PS / ATCC 35061 / DSM 861). It holds 8 reactions and 12 genes.
The model assigns no subsystems; reactions are grouped by the KEGG pathway of their KEGG reaction, so a group may be only a fragment of its pathway. Arrows are two-way because the pipeline did not curate directions.

reaction | equation | compartment | EC | gene rule | PMID
UDP-N-acetyl-D-glucosamine:N-acetyl-alpha-D-muramyl(oyl-L-Ala-gamma-D-Glu-L-Lys-D-Ala-D-Ala)-diphosphoundecaprenol 4-beta-N-acetylglucosaminlytransferase | H(+) + undecaprenyldiphosphonato-N-acetyl-(N-acetylglucosaminyl)muramoyl-L-alanyl-gamma-D-glutamyl-L-lysyl-D-alanyl-D-alanine + UDP ⇌ undecaprenyldiphosphonato-N-acetylmuramoyl-L-alanyl-D-gamma-glutamyl-L-lysyl-D-alanyl-D-alanine + UDP-N-acetyl-alpha-D-glucosamine(2-) | intracellular | 2.4.1.227 | MSM_RS03195 [Msm_0638] | -
UDPMurAc(oyl-L-Ala-D-gamma-Glu-L-Lys-D-Ala-D-Ala):undecaprenyl-phosphate phospho-N-acetylmuramoyl-pentapeptide-transferase | undecaprenyldiphosphonato-N-acetylmuramoyl-L-alanyl-D-gamma-glutamyl-L-lysyl-D-alanyl-D-alanine + UMP(2-) ⇌ UDP-N-acetyl-alpha-D-muramoyl-L-alanyl-gamma-D-glutamyl-L-lysyl-D-alanyl-D-alanine + ditrans,octacis-undecaprenyl phosphate | intracellular | 2.7.8.13 | MSM_RS01780 [Msm_0360] | -
UDP-N-acetylmuramoyl-L-alanyl-gamma-D-glutamyl-meso-2,6-diaminopimeloyl-D-alanyl-D-alanine:undecaprenyl-phosphate phospho-N-acetylmuramoyl-pentapeptide-transferase | UDP-N-acetylmuramoyl-L-alanyl-D-glutamyl-6-carboxy-L-lysyl-D-alanyl-D-alanine + ditrans,octacis-undecaprenyl phosphate ⇌ N-acetylmuramoyl-L-alanyl-D-glutamyl-meso-2,6-diaminopimelyl-D-alanyl-D-alanine-diphosphoundecaprenol + UMP(2-) | intracellular | 2.7.8.13 | MetaCyc_GHWZ_365_MONOMER | -
undecaprenyl-diphosphate phosphohydrolase | H2O + Undecaprenyl diphosphate ⇌ H(+) + ditrans,octacis-undecaprenyl phosphate + phosphate | intracellular | 3.6.1.27 | MetaCyc_GHWZ_1236_MONOMER | -
D-alanine:D-alanine ligase (ADP-forming) | H(+) + D-alanyl-D-alanine + ADP + phosphate ⇌ 2 D-alanine zwitterion + ATP | intracellular | 6.3.2.4 | MetaCyc_GHWZ_366_MONOMER | -
UDP-N-acetylmuramoyl-L-alanyl-D-glutamate:(L)-meso-2,6-diaminoheptanedioate gamma-ligase (ADP-forming) | H(+) + UDP-N-acetylmuramoyl-L-alanyl-D-gamma-glutamyl-meso-2,6-diaminoheptanedioate(4-) + ADP + phosphate ⇌ ATP + meso-2,6-diaminopimelic acid dizwitterion + UDP-N-acetylmuramoyl-L-alanyl-D-glutamate(4-) | intracellular | 6.3.2.13 | MetaCyc_GHWZ_898_MONOMER or MetaCyc_GHWZ_1225_MONOMER | -
UDP-N-acetylmuramoyl-L-alanine:D-glutamate ligase(ADP-forming) | H(+) + ADP + phosphate + UDP-N-acetylmuramoyl-L-alanyl-D-glutamate(4-) ⇌ UDP-N-acetylmuramoyl-L-alaninate(3-) + ATP + D-glutamate | intracellular | 6.3.2.9 | MSM_RS00575 [Msm_0118] or MSM_RS06020 [Msm_1191] or MetaCyc_GHWZ_1226_MONOMER | -
UDP-N-acetylmuramate:L-alanine ligase (ADP-forming) | H(+) + UDP-N-acetylmuramoyl-L-alaninate(3-) + ADP + phosphate ⇌ ATP + L-alanine zwitterion + UDP-N-acetyl-alpha-D-muramate | intracellular | 6.3.2.8 | MSM_RS01775 [Msm_0359] or MetaCyc_GHWZ_364_MONOMER | -